Pathway: Metabolic pathways - Lutzomyia longipalpis (part 7 of 7)
KEGG pathway lll01100
Organism: Lutzomyia longipalpis (Eukaryotes > Animals > Insects > Diptera)
Genes are placed on KEGG's reference pathway by orthology. The organism may not use every step.
Only part of this genome's gene assignments is listed here.

## Further reactions
  Methylimidazole acetaldehyde <=> Methylimidazoleacetic acid. Methylimidazole acetaldehyde + NAD+ + H2O <=> Methylimidazoleacetic acid + NADH + H+ (R04996, EC 1.2.1.5). Catalysed by aldehyde dehydrogenase (NAD(P)+): Aldh-III.
  Arachidonate <=> Phosphatidylcholine. Phosphatidylcholine + H2O <=> 1-Acyl-sn-glycero-3-phosphocholine + Arachidonate (R01317, EC 3.1.1.4). Catalysed by calcium-independent phospholipase A2: iPLA2-VIA.
  Prostaglandin D2 <=> Prostaglandin H2. Prostaglandin H2 <=> Prostaglandin D2 (R02266, EC 5.3.99.2). Catalysed by prostaglandin-H2 D-isomerase / glutathione transferase: GstS1.
  Nicotinamide-beta-riboside <=> Nicotinamide. Nicotinamide-beta-riboside + Orthophosphate <=> Nicotinamide + alpha-D-Ribose 1-phosphate (R02294, EC 2.4.2.1). Catalysed by purine-nucleoside phosphorylase: 129793103.
  Nicotinamide-beta-riboside <=> Nicotinamide D-ribonucleotide. Nicotinamide D-ribonucleotide + H2O <=> Nicotinamide-beta-riboside + Orthophosphate (R02323, EC 3.1.3.5). Catalysed by 5'-nucleotidase: 129796104.
  Nicotinamide D-ribonucleotide <=> NAD+. ATP + Nicotinamide D-ribonucleotide <=> Diphosphate + NAD+ (R00137, EC 2.7.7.1, 2.7.7.18). Catalysed by nicotinamide mononucleotide adenylyltransferase: Nmnat.
  Nicotinamide-beta-riboside <=> Nicotinamide D-ribonucleotide. ATP + Nicotinamide-beta-riboside <=> ADP + Nicotinamide D-ribonucleotide (R02324, EC 2.7.1.22). Catalysed by nicotinamide/nicotinate riboside kinase: 129792689.
  Bilirubin <=> Bilirubin beta-diglucuronide. 2 UDP-glucuronate + Bilirubin <=> 2 UDP + Bilirubin beta-diglucuronide (R02389, EC 2.4.1.17). Catalysed by glucuronosyltransferase: 129793015, 129793029, 129793030, 129794969, 129795558.
  Bilirubin <=> Biliverdin. Bilirubin + NAD+ <=> Biliverdin + NADH + H+ (R02391, EC 1.3.1.24). Catalysed by biliverdin reductase / flavin reductase: 129787276.
  Bilirubin <=> Biliverdin. Bilirubin + NADP+ <=> Biliverdin + NADPH + H+ (R02393, EC 1.3.1.24). Catalysed by biliverdin reductase / flavin reductase: 129787276.
  Cysteamine <=> Hypotaurine. Cysteamine + Oxygen <=> Hypotaurine (R02467, EC 1.13.11.19). Catalysed by cysteamine dioxygenase: 129792159.
  Deoxycytidine <=> Deoxyuridine. Deoxycytidine + H2O <=> Deoxyuridine + Ammonia (R02485, EC 3.5.4.5). Catalysed by cytidine deaminase: 129790748.
  Deoxyuridine <=> dUMP. ATP + Deoxyuridine <=> ADP + dUMP (R02099, EC 2.7.1.145). Catalysed by deoxynucleoside kinase: 129787213.
  Deoxyuridine <=> dUMP. dUMP + H2O <=> Deoxyuridine + Orthophosphate (R02102, EC 3.1.3.5, 3.1.3.89). Catalysed by 5'-deoxynucleotidase: 129790987; 5'-nucleotidase: 129796104.
  Deoxyuridine <=> Uracil. Deoxyuridine + Orthophosphate <=> Uracil + 2-Deoxy-D-ribose 1-phosphate (R02484, EC 2.4.2.3, 2.4.2.1). Catalysed by uridine phosphorylase: 129786686; purine-nucleoside phosphorylase: 129793103.
  Cinnamoyl-CoA <=> trans-Cinnamate. ATP + trans-Cinnamate + CoA <=> AMP + Diphosphate + Cinnamoyl-CoA (R02255, EC 6.2.1.12). Catalysed by 4-coumarate--CoA ligase: 129794902, pdgy.
  (R)-S-Lactoylglutathione <=> Methylglyoxal. (R)-S-Lactoylglutathione <=> Glutathione + Methylglyoxal (R02530, EC 4.4.1.5). Catalysed by lactoylglutathione lyase: Glo1 (129796568).
  Prostaglandin E2 <=> Prostaglandin H2. Prostaglandin H2 <=> Prostaglandin E2 (R02265, EC 5.3.99.3). Catalysed by microsomal prostaglandin-E synthase 2: Su(P) (129793204); cytosolic prostaglandin-E synthase: p23 (129793474).
  N-Trimethyl-2-aminoethylphosphonate <=> CMP-N-trimethyl-2-aminoethylphosphonate. CTP + N-Trimethyl-2-aminoethylphosphonate <=> Diphosphate + CMP-N-trimethyl-2-aminoethylphosphonate (R02590, EC 2.7.7.15). Catalysed by choline-phosphate cytidylyltransferase: 129797151.
  CMP-N-trimethyl-2-aminoethylphosphonate <=> Diacylglyceryl-N-trimethyl-2-aminoethylphosphonate. CMP-N-trimethyl-2-aminoethylphosphonate + 1,2-Diacyl-sn-glycerol <=> CMP + Diacylglyceryl-N-trimethyl-2-aminoethylphosphonate (R04922, EC 2.7.8.2). Catalysed by choline/ethanolamine phosphotransferase: bbc.
  beta-D-Fructose 2,6-bisphosphate <=> beta-D-Fructose 6-phosphate. beta-D-Fructose 2,6-bisphosphate + H2O <=> beta-D-Fructose 6-phosphate + Orthophosphate (R02731, EC 3.1.3.46). Catalysed by 6-phosphofructo-2-kinase / fructose-2,6-biphosphatase 3: 129791057.
  beta-D-Fructose 6-phosphate <=> alpha-D-Glucose 6-phosphate. alpha-D-Glucose 6-phosphate <=> beta-D-Fructose 6-phosphate (R02740, EC 5.3.1.9). Catalysed by glucose-6-phosphate isomerase: Pgi.
  2-Deoxy-D-ribose 1-phosphate <=> 2-Deoxy-D-ribose 5-phosphate (R02749, EC 5.4.2.7). Catalysed by phosphoglucomutase / phosphopentomutase: Pgm2a.
  2-Deoxy-D-ribose 5-phosphate <=> D-Glyceraldehyde 3-phosphate. 2-Deoxy-D-ribose 5-phosphate <=> D-Glyceraldehyde 3-phosphate + Acetaldehyde (R01066, EC 4.1.2.4). Catalysed by deoxyribose-phosphate aldolase: Dera (129793658).
  2-Deoxy-D-ribose 5-phosphate <=> Deoxyribose. 2-Deoxy-D-ribose 5-phosphate + ADP <=> Deoxyribose + ATP (R02750, EC 2.7.1.15). Catalysed by ribokinase: 129797664.
  (3R)-3-Hydroxyacyl-[acyl-carrier protein] <=> trans-2,3-Dehydroacyl-[acyl-carrier protein]. (3R)-3-Hydroxyacyl-[acyl-carrier protein] <=> trans-2,3-Dehydroacyl-[acyl-carrier protein] + H2O (R10208, EC 4.2.1.-). Catalysed by 3-hydroxyacyl-thioester dehydratase, animal type: 129786936.
  P1,P4-Bis(5'-xanthosyl) tetraphosphate <=> XTP. P1,P4-Bis(5'-xanthosyl) tetraphosphate + H2O <=> XTP + Xanthosine 5'-phosphate (R02805, EC 3.6.1.17). Catalysed by bis(5'-nucleosidyl)-tetraphosphatase: Apf.
  XTP <=> Xanthosine 5'-phosphate. XTP + H2O <=> Xanthosine 5'-phosphate + Diphosphate (R02720, EC 3.6.1.66). Catalysed by XTP/dITP diphosphohydrolase: 129790391.
  Leukotriene B4 <=> Leukotriene A4. Leukotriene A4 + H2O <=> Leukotriene B4 (R03057, EC 3.3.2.6). Catalysed by leukotriene-A4 hydrolase: 129791851.
  3-Mercaptolactate <=> Mercaptopyruvate. 3-Mercaptolactate + NAD+ <=> Mercaptopyruvate + NADH + H+ (R03104, EC 1.1.1.27). Catalysed by L-lactate dehydrogenase: 129797661.
  4-Trimethylammoniobutanal <=> 4-Trimethylammoniobutanoate. 4-Trimethylammoniobutanal + NAD+ + H2O <=> 4-Trimethylammoniobutanoate + NADH + H+ (R03283, EC 1.2.1.3). Catalysed by aldehyde dehydrogenase family 7 member A1: Aldh7A1.
  4-Trimethylammoniobutanoate <=> Carnitine. 4-Trimethylammoniobutanoate + 2-Oxoglutarate + Oxygen <=> Carnitine + Succinate + CO2 (R02397, EC 1.14.11.1). Catalysed by gamma-butyrobetaine dioxygenase: 129795641.
  Pseudouridine <=> Pseudouridine 5'-phosphate. ATP + Pseudouridine <=> ADP + Pseudouridine 5'-phosphate (R03315, EC 2.7.1.83). Catalysed by pseudouridylate synthase / pseudouridine kinase: 129797509.
  Protein lysine <=> Procollagen 5-hydroxy-L-lysine. Protein lysine + 2-Oxoglutarate + Oxygen <=> Procollagen 5-hydroxy-L-lysine + Succinate + CO2 (R03376, EC 1.14.11.4). Catalysed by procollagen-lysine,2-oxoglutarate 5-dioxygenase, invertebrate: Plod (129797483).
  Procollagen 5-hydroxy-L-lysine <=> 5-(D-Galactosyloxy)-L-lysine-procollagen. UDP-alpha-D-galactose + Procollagen 5-hydroxy-L-lysine <=> UDP + 5-(D-Galactosyloxy)-L-lysine-procollagen (R03380, EC 2.4.1.50). Catalysed by collagen beta-1,O-galactosyltransferase: 129795521.
  L-Hydroxylysine <=> 5-Phosphooxy-L-lysine. GTP + L-Hydroxylysine <=> GDP + 5-Phosphooxy-L-lysine (R03378, EC 2.7.1.81). Catalysed by hydroxylysine kinase: 129789400.
  1-(1-Alkenyl)-sn-glycero-3-phosphoethanolamine <=> sn-Glycero-3-phosphoethanolamine. 1-(1-Alkenyl)-sn-glycero-3-phosphoethanolamine + H2O <=> Aldehyde + sn-Glycero-3-phosphoethanolamine (R03415, EC 3.3.2.2). Catalysed by alkenylglycerophosphocholine hydrolase: 129787638.
  N6,N6,N6-Trimethyl-L-lysine <=> (3S)-3-Hydroxy-N6,N6,N6-trimethyl-L-lysine. N6,N6,N6-Trimethyl-L-lysine + 2-Oxoglutarate + Oxygen <=> (3S)-3-Hydroxy-N6,N6,N6-trimethyl-L-lysine + Succinate + CO2 (R03451, EC 1.14.11.8). Catalysed by trimethyllysine dioxygenase: Tmlh (129794222).
  Vitamin K1 epoxide <=> Phylloquinol. Gla protein + Vitamin K1 epoxide + H2O <=> Gla protein precursor + Phylloquinol + CO2 + Oxygen (R05144, EC 4.1.1.90). Catalysed by vitamin K-dependent gamma-carboxylase: 129791846.
  2-Hydroxyglutarate <=> 2-Oxoglutarate. 2-Hydroxyglutarate + FAD <=> 2-Oxoglutarate + FADH2 (R03534, EC 1.1.99.2). Catalysed by 2-hydroxyglutarate dehydrogenase: L2HGDH (129794110).
  Carbamate <=> Carbamoyl phosphate. ATP + Carbamate <=> ADP + Carbamoyl phosphate (R01395, EC 6.3.5.5). Catalysed by carbamoyl-phosphate synthase / aspartate carbamoyltransferase / dihydroorotase: 129788546, rudimentary.
  Selenophosphoric acid <=> L-Selenocysteinyl-tRNA(Sec). O-Phosphoseryl-tRNA(Sec) + Selenophosphoric acid + H2O <=> L-Selenocysteinyl-tRNA(Sec) + 2 Orthophosphate (R08224, EC 2.9.1.2). Catalysed by O-phospho-L-seryl-tRNASec:L-selenocysteinyl-tRNA synthase: 129786076.
  Linoleate <=> Phosphatidylcholine. Phosphatidylcholine + H2O <=> 1-Acyl-sn-glycero-3-phosphocholine + Linoleate (R07064, EC 3.1.1.4). Catalysed by calcium-independent phospholipase A2: iPLA2-VIA.
  Glutaminyl-tRNA <=> L-Glutamine. ATP + L-Glutamine + tRNA(Gln) <=> AMP + Diphosphate + Glutaminyl-tRNA (R03652, EC 6.1.1.18). Catalysed by glutaminyl-tRNA synthetase: GlnRS (129796143).
  L-Dopachrome <=> 5,6-Dihydroxyindole-2-carboxylate (R03673, EC 5.3.3.12). Catalysed by dopachrome tautomerase: 129787430, 129787987, 129788103, 129788113, 129788127, 129788131, 129795952.
  2-Dehydro-3-deoxy-L-fuconate <=> L-Fuconate. L-Fuconate <=> 2-Dehydro-3-deoxy-L-fuconate + H2O (R03688, EC 4.2.1.68). Catalysed by L-fuconate dehydratase: 129792874.
  Tryparedoxin <=> Tryparedoxin disulfide. 2'-Deoxyribonucleoside diphosphate + Tryparedoxin disulfide + H2O <=> Ribonucleoside diphosphate + Tryparedoxin (R08363, EC 1.17.4.1). Catalysed by ribonucleoside-diphosphate reductase subunit M1: RnrL; ribonucleoside-diphosphate reductase subunit M2: RnrS.
  Protein lysine <=> Protein N6-methyl-L-lysine. Protein lysine + S-Adenosyl-L-methionine <=> Protein N6-methyl-L-lysine + S-Adenosyl-L-homocysteine (R03875, EC 2.1.1.354, 2.1.1.355, 2.1.1.356, 2.1.1.357, 2.1.1.359, 2.1.1.360, 2.1.1.361, 2.1.1.367, 2.1.1.60). Catalysed by [histone H3]-lysine9 N-methyltransferase (ecotropic virus integration site 1 protein): 129788958; [histone H3]-lysine4 N-trimethyltransferase ASH1L: ash1 (129797421); [histone H3]-lysine4 N-trimethyltransferase MLL1: trx (129787494); [histone H3]-lysine9 N-trimethyltransferase SUV39H: 129794822; [histone H3]-lysine9 N-trimethyltransferase EHMT: G9a (129795842); [histone H3]-lysine4 N-trimethyltransferase SETD1: Set1 (129797164); [histone H3]-lysine36 N-trimethyltransferase: Set2 (129795391); [histone H3]-lysine4/36 N-trimethyltransferase SMYD: Smyd3 (129786367); [histone H3]-lysine79 N-trimethyltransferase: gpp (129796470); [histone H4]-lysine20 N-methyltransferase SETD8: Set8 (129787111); [histone H3]-lysine27 N-trimethyltransferase EZH2: E(z) (129796389); [histone H3]-lysine36 N-dimethyltransferase SETMAR: 129787273; calmodulin-lysine N-methyltransferase: 129788888.
  Protein N6-methyl-L-lysine <=> Protein N6,N6-dimethyl-L-lysine. S-Adenosyl-L-methionine + Protein N6-methyl-L-lysine <=> S-Adenosyl-L-homocysteine + Protein N6,N6-dimethyl-L-lysine (R04866, EC 2.1.1.354, 2.1.1.355, 2.1.1.356, 2.1.1.357, 2.1.1.359, 2.1.1.360, 2.1.1.362, 2.1.1.60). Catalysed by [histone H3]-lysine4 N-trimethyltransferase ASH1L: ash1; [histone H3]-lysine4 N-trimethyltransferase MLL1: trx; [histone H3]-lysine9 N-trimethyltransferase SUV39H: 129794822; [histone H3]-lysine9 N-trimethyltransferase EHMT: G9a; [histone H3]-lysine4 N-trimethyltransferase SETD1: Set1; [histone H3]-lysine36 N-trimethyltransferase: Set2; [histone H3]-lysine4/36 N-trimethyltransferase SMYD: Smyd3; [histone H3]-lysine79 N-trimethyltransferase: gpp; [histone H4]-N-methyl-L-lysine20 N-methyltransferase: Hmt4-20 (129791192); [histone H3]-lysine27 N-trimethyltransferase EZH2: E(z); [histone H3]-lysine36 N-dimethyltransferase SETMAR: 129787273; calmodulin-lysine N-methyltransferase: 129788888.
  Protein N6,N6-dimethyl-L-lysine <=> Protein N6,N6,N6-trimethyl-L-lysine. S-Adenosyl-L-methionine + Protein N6,N6-dimethyl-L-lysine <=> S-Adenosyl-L-homocysteine + Protein N6,N6,N6-trimethyl-L-lysine (R04867, EC 2.1.1.354, 2.1.1.355, 2.1.1.356, 2.1.1.359, 2.1.1.360, 2.1.1.366, 2.1.1.60). Catalysed by [histone H3]-lysine4 N-trimethyltransferase ASH1L: ash1; [histone H3]-lysine4 N-trimethyltransferase MLL1: trx; [histone H3]-lysine9 N-trimethyltransferase SUV39H: 129794822; [histone H3]-lysine9 N-trimethyltransferase EHMT: G9a; [histone H3]-N6,N6-dimethyl-lysine9 N-methyltransferase: egg (129793638); [histone H3]-lysine4 N-trimethyltransferase SETD1: Set1; [histone H3]-lysine36 N-trimethyltransferase: Set2; [histone H3]-lysine4/36 N-trimethyltransferase SMYD: Smyd3; [histone H3]-lysine79 N-trimethyltransferase: gpp; [histone H3]-lysine27 N-trimethyltransferase EZH2: E(z); calmodulin-lysine N-methyltransferase: 129788888.
  Glutaminyl-tRNA <=> L-Glutamyl-tRNA(Gln). Glutaminyl-tRNA + L-Glutamate + Orthophosphate + ADP <=> L-Glutamyl-tRNA(Gln) + L-Glutamine + ATP + H2O (R03905, EC 6.3.5.7). Catalysed by aspartyl-tRNA(Asn)/glutamyl-tRNA(Gln) amidotransferase subunit A: GatA (129797561); aspartyl-tRNA(Asn)/glutamyl-tRNA(Gln) amidotransferase subunit B: GatB (129787977); aspartyl-tRNA(Asn)/glutamyl-tRNA(Gln) amidotransferase subunit C: GatC (129786287).
  3-Hydroxyisovaleryl-CoA <=> 3-Methylcrotonyl-CoA. 3-Hydroxyisovaleryl-CoA <=> 3-Methylcrotonyl-CoA + H2O (R04137, EC 4.2.1.17). Catalysed by enoyl-CoA hydratase: Echs1; enoyl-CoA hydratase / long-chain 3-hydroxyacyl-CoA dehydrogenase: Mtpalpha.
  2-Acyl-1-alkyl-sn-glycero-3-phosphate <=> 1-Alkyl-2-acylglycerol. 2-Acyl-1-alkyl-sn-glycero-3-phosphate + H2O <=> 1-Alkyl-2-acylglycerol + Orthophosphate (R04162, EC 3.1.3.4). Catalysed by phospholipid phosphatase: 129786506, 129791612.
  Globoside <=> alpha-D-Galactosyl-(1->4)-beta-D-galactosyl-(1->4)-beta-D-glucosyl-(1<->1)-ceramide. alpha-D-Galactosyl-(1->4)-beta-D-galactosyl-(1->4)-beta-D-glucosyl-(1<->1)-ceramide + N-Acetyl-D-galactosamine <=> Globoside + H2O (R04184, EC 3.2.1.52). Catalysed by hexosaminidase: 129793331.
  (2S,3S)-3-Hydroxy-2-methylbutanoyl-CoA <=> 2-Methylacetoacetyl-CoA. (2S,3S)-3-Hydroxy-2-methylbutanoyl-CoA + NAD+ <=> 2-Methylacetoacetyl-CoA + NADH + H+ (R04203, EC 1.1.1.178, 1.1.1.35). Catalysed by 3-hydroxyacyl-CoA dehydrogenase / 3-hydroxy-2-methylbutyryl-CoA dehydrogenase: scu (129790926).
  (2S,3S)-3-Hydroxy-2-methylbutanoyl-CoA <=> 2-Methylbut-2-enoyl-CoA. (2S,3S)-3-Hydroxy-2-methylbutanoyl-CoA <=> 2-Methylbut-2-enoyl-CoA + H2O (R04204, EC 4.2.1.17). Catalysed by enoyl-CoA hydratase: Echs1; enoyl-CoA hydratase / long-chain 3-hydroxyacyl-CoA dehydrogenase: Mtpalpha.
  2-Methylbut-2-enoyl-CoA <=> (S)-2-Methylbutanoyl-CoA. (S)-2-Methylbutanoyl-CoA + Acceptor <=> 2-Methylbut-2-enoyl-CoA + Reduced acceptor (R03172, EC 1.3.8.5, 1.3.8.7). Catalysed by acyl-CoA dehydrogenase: Mcad; short-chain 2-methylacyl-CoA dehydrogenase: 129793314.
  2-Aminoethylphosphonate <=> CMP-2-aminoethylphosphonate. CTP + 2-Aminoethylphosphonate <=> Diphosphate + CMP-2-aminoethylphosphonate (R04247, EC 2.7.7.14). Catalysed by ethanolamine-phosphate cytidylyltransferase: Pect.
  CMP-2-aminoethylphosphonate <=> Diacylglyceryl-2-aminoethylphosphonate. CMP-2-aminoethylphosphonate + 1,2-Diacyl-sn-glycerol <=> CMP + Diacylglyceryl-2-aminoethylphosphonate (R04920, EC 2.7.8.1). Catalysed by choline/ethanolamine phosphotransferase: bbc.
  O-1-Alk-1-enyl-2-acyl-sn-glycero-3-phosphoethanolamine <=> 1-Alkyl-2-acylglycerophosphoethanolamine. 1-Alkyl-2-acylglycerophosphoethanolamine + 2 Ferrocytochrome b5 + Oxygen + 2 H+ <=> O-1-Alk-1-enyl-2-acyl-sn-glycero-3-phosphoethanolamine + 2 Ferricytochrome b5 + 2 H2O (R04571, EC 1.14.19.77). Catalysed by plasmanylethanolamine desaturase: Kua (129793569).
  O-1-Alk-1-enyl-2-acyl-sn-glycero-3-phosphoethanolamine <=> 1-Alkenyl-2-acylglycerol. O-1-Alk-1-enyl-2-acyl-sn-glycero-3-phosphoethanolamine + CMP <=> 1-Alkenyl-2-acylglycerol + CDP-ethanolamine (R07384, EC 2.7.8.1). Catalysed by choline/ethanolamine phosphotransferase: bbc.
  O-1-Alk-1-enyl-2-acyl-sn-glycero-3-phosphoethanolamine <=> 2-Acyl-1-(1-alkenyl)-sn-glycero-3-phosphate. O-1-Alk-1-enyl-2-acyl-sn-glycero-3-phosphoethanolamine + H2O <=> 2-Acyl-1-(1-alkenyl)-sn-glycero-3-phosphate + Ethanolamine (R07385, EC 3.1.4.4). Catalysed by phospholipase D1/2: Pld; phospholipase D3/4: 129791111.
  Phosphatidylinositol-3,4,5-trisphosphate <=> 1-Phosphatidyl-D-myo-inositol 4,5-bisphosphate. Phosphatidylinositol-3,4,5-trisphosphate + H2O <=> 1-Phosphatidyl-D-myo-inositol 4,5-bisphosphate + Orthophosphate (R04513, EC 3.1.3.67). Catalysed by phosphatidylinositol-3,4,5-trisphosphate 3-phosphatase and dual-specificity protein phosphatase PTEN: Pten.
  Phosphatidylinositol-3,4,5-trisphosphate <=> 1-Phosphatidyl-D-myo-inositol 4,5-bisphosphate. ATP + 1-Phosphatidyl-D-myo-inositol 4,5-bisphosphate <=> ADP + Phosphatidylinositol-3,4,5-trisphosphate (R04545, EC 2.7.1.153). Catalysed by phosphatidylinositol-4,5-bisphosphate 3-kinase catalytic subunit alpha/beta/delta: Pi3K92E (129794063).
  N-Acetyl-D-galactosaminyl-(N-acetylneuraminyl)-D-galactosyl-D-glucosylceramide <=> GM3. N-Acetyl-D-galactosaminyl-(N-acetylneuraminyl)-D-galactosyl-D-glucosylceramide + H2O <=> GM3 + N-Acetyl-D-galactosamine (R04586, EC 3.2.1.52). Catalysed by hexosaminidase: 129793331.
  5-Hydroxyindoleacetaldehyde <=> 5-Hydroxyindoleacetate. 5-Hydroxyindoleacetaldehyde + NAD+ + H2O <=> 5-Hydroxyindoleacetate + H+ + NADH (R04903, EC 1.2.1.3). Catalysed by aldehyde dehydrogenase family 7 member A1: Aldh7A1.
  5-Hydroxykynurenamine <=> 5-Hydroxykynurenine. 5-Hydroxykynurenamine + CO2 <=> 5-Hydroxykynurenine (R04909, EC 4.1.1.28). Catalysed by aromatic-L-amino-acid/L-tryptophan decarboxylase: 129788575.
  Se-Methyl-L-selenocysteine <=> Methaneselenol. Se-Methyl-L-selenocysteine + H2O <=> Pyruvate + Ammonia + Methaneselenol (R09366, EC 4.4.1.1, 4.4.1.13). Catalysed by kynurenine---oxoglutarate transaminase / cysteine-S-conjugate beta-lyase / glutamine---phenylpyruvate transaminase: Kyat; cystathionine gamma-lyase: Cth.
  L-Selenocystathionine <=> Selenohomocysteine. L-Selenocystathionine + H2O <=> Selenohomocysteine + Ammonia + Pyruvate (R04941, EC 4.4.1.13). Catalysed by kynurenine---oxoglutarate transaminase / cysteine-S-conjugate beta-lyase / glutamine---phenylpyruvate transaminase: Kyat.
  L-Selenomethionine <=> Methaneselenol. L-Selenomethionine + H2O <=> Methaneselenol + Ammonia + 2-Oxobutanoate (R04770, EC 4.4.1.1). Catalysed by cystathionine gamma-lyase: Cth.
  D-Urobilinogen <=> Bilirubin beta-diglucuronide. Bilirubin beta-diglucuronide + 2 H2O + 3 Reduced acceptor <=> D-Urobilinogen + 2 D-Glucuronate + 3 Acceptor (R04979, EC 3.2.1.31). Catalysed by beta-glucuronidase: 129795501.
  GA2 <=> Lactosylceramide. GA2 + H2O <=> Lactosylceramide + N-Acetyl-D-galactosamine (R03492, EC 3.2.1.52). Catalysed by hexosaminidase: 129793331.
  trans-3-Chloroallyl aldehyde <=> trans-3-Chloro-2-propene-1-ol. trans-3-Chloro-2-propene-1-ol + NAD+ <=> trans-3-Chloroallyl aldehyde + NADH + H+ (R05233, EC 1.1.1.1). Catalysed by S-(hydroxymethyl)glutathione dehydrogenase / alcohol dehydrogenase: Fdh.
  cis-3-Chloroallyl aldehyde <=> cis-3-Chloro-2-propene-1-ol. cis-3-Chloro-2-propene-1-ol + NAD+ <=> cis-3-Chloroallyl aldehyde + NADH + H+ (R05234, EC 1.1.1.1). Catalysed by S-(hydroxymethyl)glutathione dehydrogenase / alcohol dehydrogenase: Fdh.
  Reduced riboflavin <=> Riboflavin. Reduced riboflavin + NADP+ <=> Riboflavin + NADPH + H+ (R05707, EC 1.5.1.30). Catalysed by biliverdin reductase / flavin reductase: 129787276.
  1-Phosphatidyl-1D-myo-inositol 3,5-bisphosphate <=> 1-Phosphatidyl-1D-myo-inositol 3-phosphate. ATP + 1-Phosphatidyl-1D-myo-inositol 3-phosphate <=> ADP + 1-Phosphatidyl-1D-myo-inositol 3,5-bisphosphate (R05802, EC 2.7.1.150). Catalysed by 1-phosphatidylinositol-3-phosphate 5-kinase: fab1 (129793149).
  Forssman antigen <=> Globoside. H2O + Forssman antigen <=> N-Acetyl-D-galactosamine + Globoside (R05966, EC 3.2.1.49). Catalysed by alpha-N-acetylgalactosaminidase: 129791058.
  L-Allothreonine <=> Glycine. L-Allothreonine <=> Glycine + Acetaldehyde (R06171, EC 4.1.2.48). Catalysed by threonine aldolase: 129786101.
  9(10)-EpOME <=> Linoleate. Linoleate + Oxygen + NADPH + H+ <=> 9(10)-EpOME + NADP+ + H2O (R07055, EC 1.14.14.1). Catalysed by cytochrome P450 family 3 subfamily A: 129796911.
  12(13)-EpOME <=> Linoleate. Linoleate + Oxygen + NADPH + H+ <=> 12(13)-EpOME + NADP+ + H2O (R07056, EC 1.14.14.1). Catalysed by cytochrome P450 family 3 subfamily A: 129796911.
  1-(1-Alkenyl)-sn-glycero-3-phosphoethanolamine <=> O-1-Alk-1-enyl-2-acyl-sn-glycero-3-phosphoethanolamine. O-1-Alk-1-enyl-2-acyl-sn-glycero-3-phosphoethanolamine + H2O <=> 1-(1-Alkenyl)-sn-glycero-3-phosphoethanolamine + Carboxylate (R07379, EC 3.1.1.4). Catalysed by calcium-independent phospholipase A2: iPLA2-VIA.
  9-cis-Retinol <=> 9-cis-Retinal. 9-cis-Retinol + NADP+ <=> 9-cis-Retinal + NADPH + H+ (R08383, EC 1.1.1.-). Catalysed by dehydrogenase/reductase SDR family member 4: 129794133.
  N-Acetyl-D-galactosamine <=> N-Acetyl-alpha-D-galactosamine 1-phosphate. N-Acetyl-D-galactosamine + ATP <=> N-Acetyl-alpha-D-galactosamine 1-phosphate + ADP (R08967, EC 2.7.1.157). Catalysed by N-acetylgalactosamine kinase: Galk (129793385).
  FADH2 <=> FAD. FAD + NADPH + H+ <=> FADH2 + NADP+ (R09520, EC 1.5.1.30). Catalysed by biliverdin reductase / flavin reductase: 129787276.
  Phosphatidylinositol-3,4,5-trisphosphate <=> 1-Phosphatidyl-1D-myo-inositol 3,4-bisphosphate. Phosphatidylinositol-3,4,5-trisphosphate + H2O <=> 1-Phosphatidyl-1D-myo-inositol 3,4-bisphosphate + Orthophosphate (R09827, EC 3.1.3.36). Catalysed by inositol polyphosphate 5-phosphatase INPP5B/F: Ocrl; inositol polyphosphate 5-phosphatase INPP5E: INPP5E; synaptojanin: Synj.
  Leukotriene C4 <=> Leukotriene D4. Leukotriene C4 + H2O <=> Leukotriene D4 + L-Glutamate (R09875, EC 3.4.19.14). Catalysed by gamma-glutamyltranspeptidase / glutathione hydrolase / leukotriene-C4 hydrolase: 129788692, 129788991.
  2,3-Epoxymenaquinone <=> Menaquinol. 2,3-Epoxymenaquinone + Gla protein + H2O <=> Menaquinol + Gla protein precursor + CO2 + Oxygen (R09991, EC 4.1.1.90). Catalysed by vitamin K-dependent gamma-carboxylase: 129791846.
  Very-long-chain (3R)-3-hydroxyacyl-CoA <=> Very-long-chain 3-oxoacyl-CoA. Very-long-chain (3R)-3-hydroxyacyl-CoA + NADP+ <=> Very-long-chain 3-oxoacyl-CoA + NADPH + H+ (R10826, EC 1.1.1.330). Catalysed by 17beta-estradiol 17-dehydrogenase / very-long-chain 3-oxoacyl-CoA reductase: spidey.
  Very-long-chain (3R)-3-hydroxyacyl-CoA <=> Very-long-chain trans-2,3-dehydroacyl-CoA. Very-long-chain (3R)-3-hydroxyacyl-CoA <=> Very-long-chain trans-2,3-dehydroacyl-CoA + H2O (R10827, EC 4.2.1.134). Catalysed by very-long-chain (3R)-3-hydroxyacyl-CoA dehydratase: Hacd2 (129793786).
  1-Phosphatidyl-1D-myo-inositol 3,5-bisphosphate <=> 1-Phosphatidyl-1D-myo-inositol 5-phosphate. 1-Phosphatidyl-1D-myo-inositol 3,5-bisphosphate + H2O <=> 1-Phosphatidyl-1D-myo-inositol 5-phosphate + Orthophosphate (R10928, EC 3.1.3.95). Catalysed by myotubularin-related protein 1/2: mtm (129790852); myotubularin-related protein 3/4: 129785951; myotubularin-related protein 6/7/8: Mtmr6 (129793354); myotubularin-related protein 14: EDTP (129797517).
  (S)-2-Aminobutanoate <=> 2-Oxobutanoate. (S)-2-Aminobutanoate + 2-Oxoglutarate <=> 2-Oxobutanoate + L-Glutamate (R10991, EC 2.6.1.42). Catalysed by branched-chain amino acid aminotransferase: Bcat.
  (S)-2-Aminobutanoate <=> 2-Oxobutanoate. L-Alanine + 2-Oxobutanoate <=> Pyruvate + (S)-2-Aminobutanoate (R10992, EC 2.6.1.44). Catalysed by alanine-glyoxylate transaminase / (R)-3-amino-2-methylpropionate-pyruvate transaminase: 129794626.
  (S)-2-Aminobutanoate <=> gamma-L-Glutamyl-L-2-aminobutyrate. ATP + L-Glutamate + (S)-2-Aminobutanoate <=> ADP + Orthophosphate + gamma-L-Glutamyl-L-2-aminobutyrate (R10993, EC 6.3.2.2). Catalysed by glutamate---cysteine ligase catalytic subunit: Gclc; glutamate---cysteine ligase regulatory subunit: Gclm.
  gamma-L-Glutamyl-L-2-aminobutyrate <=> Ophthalmate. ATP + gamma-L-Glutamyl-L-2-aminobutyrate + Glycine <=> ADP + Orthophosphate + Ophthalmate (R10994, EC 6.3.2.3). Catalysed by glutathione synthase: 129791336.
  1-Phosphatidyl-1D-myo-inositol 3,5-bisphosphate <=> 1-Phosphatidyl-1D-myo-inositol 3-phosphate. 1-Phosphatidyl-1D-myo-inositol 3,5-bisphosphate + H2O <=> 1-Phosphatidyl-1D-myo-inositol 3-phosphate + Orthophosphate (R12124, EC 3.1.3.-). Catalysed by phosphatidylinositol 3,5-bisphosphate 5-phosphatase: FIG4 (129789318).
  Dolichol <=> Dolichyl phosphate. CTP + Dolichol <=> CDP + Dolichyl phosphate (R01018, EC 2.7.1.108). Catalysed by dolichol kinase: Dolk (129794907).
  C22972 <=> C22966 + Hexadecanoic acid. C22972 + H2O <=> C22966 + Hexadecanoic acid (R12687, EC 3.-.-.-). Catalysed by GPI inositol-deacylase: 129789303.
  C22966 <=> C22967. C22966 + H2O <=> C22967 + Unsaturated fatty acid (R13395, EC 3.1.1.-). Catalysed by post-GPI attachment to proteins factor 3: PGAP3.
  Acyl-[acyl-carrier protein] + Malonyl-[acyl-carrier protein] <=> 3-Oxoacyl-[acyl-carrier protein] + CO2 + Acyl-carrier protein (R02768, EC 2.3.1.179). Catalysed by 3-oxoacyl-[acyl-carrier-protein] synthase II: 129789389.

## Other genes on the map
  RFeSP (129789110): ubiquinol-cytochrome c reductase iron-sulfur subunit [K00411; EC 7.1.1.8]
  Cyt-c1 (129791678): ubiquinol-cytochrome c reductase cytochrome c1 subunit [K00413]
  UQCR-C2 (129793387): cytochrome b-c1 complex subunit 2, mitochondrial [K00415]
  129792213: ubiquinol-cytochrome c reductase subunit 6 [K00416]
  ox (129795324): ubiquinol-cytochrome c reductase subunit 9 [K00419]
  Hsepi (129791583): heparosan-N-sulfate-glucuronate 5-epimerase [K01793; EC 5.1.3.17]
  ATPsynB (129797060): F-type H+-transporting ATPase subunit b [K02127]
  ATPsynC (129790522): F-type H+-transporting ATPase subunit c [K02128]
  ATPsynE (129796276): F-type H+-transporting ATPase subunit e [K02129]
  ATPsynF (129786543): F-type H+-transporting ATPase subunit f [K02130]
  ATPsynCF6 (129786780): F-type H+-transporting ATPase subunit 6 [K02131]
  blw (129791734): F-type H+-transporting ATPase subunit alpha [K02132]
  ATPsyndelta (129788862): F-type H+-transporting ATPase subunit delta [K02134]
  129790956: F-type H+-transporting ATPase subunit epsilon [K02135]
  ATPsyngamma (129792731): F-type H+-transporting ATPase subunit gamma [K02136]
  ATPsynO (129794868): F-type H+-transporting ATPase subunit O [K02137]
  ATPsynD (129794198): F-type H+-transporting ATPase subunit d [K02138]
  ATPsynG (129792160): F-type H+-transporting ATPase subunit g [K02140]
  VhaSFD (129789019): V-type H+-transporting ATPase subunit H [K02144]
  129797503: V-type H+-transporting ATPase subunit A [K02145; EC 7.1.2.2]
  VhaAC39-1 (129788762): V-type H+-transporting ATPase subunit d [K02146]
  Vha55 (129793504): V-type H+-transporting ATPase subunit B [K02147]
  129793524: V-type H+-transporting ATPase subunit C [K02148]
  Vha36-1 (129797319): V-type H+-transporting ATPase subunit D [K02149]
  Vha26 (129797727): V-type H+-transporting ATPase subunit E [K02150]
  Vha14-1 (129787759): V-type H+-transporting ATPase subunit F [K02151]
  129790549: V-type H+-transporting ATPase subunit e [K02153]
  Vha16-1 (129787065): V-type H+-transporting ATPase 16kDa proteolipid subunit [K02155]
  Cox11 (129795689): cytochrome c oxidase assembly protein subunit 11 [K02258]
  COX4 (129790585): cytochrome c oxidase subunit 4 [K02263]
  COX5A (129797772): cytochrome c oxidase subunit 5a [K02264]
  129790588: cytochrome c oxidase subunit 5b [K02265]
  levy (129789158): cytochrome c oxidase subunit 6a [K02266]
  cype (129788621): cytochrome c oxidase subunit 6c [K02268]
  COX7A (129797255): cytochrome c oxidase subunit 7a [K02270]
  129793259: cytochrome c oxidase subunit 7c [K02272]
  sfl (129791759): heparan sulfate N-deacetylase/N-sulfotransferase NDST2 [K02577; EC 3.5.1.-, 2.8.2.8]
  129793366: acetyl-coenzyme A transporter 1 [K03372; EC 2.3.1.-]
  129795373: V-type H+-transporting ATPase 21kDa proteolipid subunit [K03661]
  VhaAC45 (129789879): V-type H+-transporting ATPase S1 subunit [K03662]
  ND-18 (129793241): NADH dehydrogenase (ubiquinone) Fe-S protein 4 [K03937]
  ND-15 (129796273): NADH dehydrogenase (ubiquinone) Fe-S protein 5 [K03938]
  ND-13A (129787057): NADH dehydrogenase (ubiquinone) Fe-S protein 6 [K03939]
  ND-B8 (129786737): NADH dehydrogenase (ubiquinone) 1 alpha subcomplex subunit 2 [K03946]
  ND-MLRQ (129797144): NADH dehydrogenase (ubiquinone) 1 alpha subcomplex subunit 4 [K03948]
  ND-13B (129791542): NADH dehydrogenase (ubiquinone) 1 alpha subcomplex subunit 5 [K03949]
  ND-B14 (129795377): NADH dehydrogenase (ubiquinone) 1 alpha subcomplex subunit 6 [K03950]
  129797064: NADH dehydrogenase (ubiquinone) 1 alpha subcomplex subunit 7 [K03951]
  ND-19 (129791996): NADH dehydrogenase (ubiquinone) 1 alpha subcomplex subunit 8 [K03952]
  ND-39 (129796161): NADH dehydrogenase (ubiquinone) 1 alpha subcomplex subunit 9 [K03953]
  ND-42 (129789887): NADH dehydrogenase (ubiquinone) 1 alpha subcomplex subunit 10 [K03954]
  ND-ACP (129795104): NADH dehydrogenase (ubiquinone) 1 alpha/beta subcomplex 1, acyl-carrier protein [K03955]
  ND-B14.7 (129792693): NADH dehydrogenase (ubiquinone) 1 alpha subcomplex subunit 11 [K03956]
  ND-MNLL (129790422): NADH dehydrogenase (ubiquinone) 1 beta subcomplex subunit 1 [K03957]
  129785926: NADH dehydrogenase (ubiquinone) 1 beta subcomplex subunit 2 [K03958]
  ND-B12 (129795322): NADH dehydrogenase (ubiquinone) 1 beta subcomplex subunit 3 [K03959]
  ND-B15 (129796267): NADH dehydrogenase (ubiquinone) 1 beta subcomplex subunit 4 [K03960]
  ND-SGDH (129793866): NADH dehydrogenase (ubiquinone) 1 beta subcomplex subunit 5 [K03961]
  ND-B17 (129790468): NADH dehydrogenase (ubiquinone) 1 beta subcomplex subunit 6 [K03962]
  ND-B18 (129787010): NADH dehydrogenase (ubiquinone) 1 beta subcomplex subunit 7 [K03963]
  ND-ASHI (129788198): NADH dehydrogenase (ubiquinone) 1 beta subcomplex subunit 8 [K03964]
  ND-B22 (129789779): NADH dehydrogenase (ubiquinone) 1 beta subcomplex subunit 9 [K03965]
  ND-PDSW (129789473): NADH dehydrogenase (ubiquinone) 1 beta subcomplex subunit 10 [K03966]
  ND-B14.5B (129797358): NADH dehydrogenase (ubiquinone) 1 subunit C2 [K03968]
  GAA1 (129796089): GPI-anchor transamidase subunit GAA1 [K05289]
  PIG-K (129788003): GPI-anchor transamidase subunit K [K05290]
  129785840: GPI-anchor transamidase subunit S [K05291]
  PIG-T (129790692): GPI-anchor transamidase subunit T [K05292]
  PIG-U (129793466): GPI-anchor transamidase subunit U [K05293]
  129788476: cytochrome c [K08738]
  NP15.6 (129792498): NADH dehydrogenase (ubiquinone) 1 beta subcomplex subunit 11 [K11351]
  ND-B17.2 (129788544): NADH dehydrogenase (ubiquinone) 1 alpha subcomplex subunit 12 [K11352]
  ND-B16.6 (129792988): NADH dehydrogenase (ubiquinone) 1 alpha subcomplex subunit 13 [K11353]
  129787570: cytochrome P450 family 307 subfamily A [K14939]
  Pfrx (129796614): 6-phosphofructo-2-kinase / fructose-2,6-biphosphatase 2 [K19029; EC 2.7.1.105, 3.1.3.46]
  Tdc2 (129791580): tyrosine decarboxylase [K22329; EC 4.1.1.25]

## Modules complete in this genome
  Serine biosynthesis, glycerate-3P => serine (M00020)
  GABA (gamma-Aminobutyrate) shunt (M00027)
  C10-C20 isoprenoid biosynthesis, non-plant eukaryotes (M00367)
  Pyrimidine degradation, uracil => beta-alanine, thymine => 3-aminoisobutanoate (M00046)
  De novo purine biosynthesis, PRPP + glutamine => IMP (M00048)
  Adenine ribonucleotide biosynthesis, IMP => ADP,ATP (M00049)
  Inositol phosphate metabolism, PI=> PIP2 => Ins(1,4,5)P3 => Ins(1,3,4,5)P4 (M00130)
  Polyamine biosynthesis, arginine => ornithine => putrescine (M00134)
  Leucine degradation, leucine => acetoacetate + acetyl-CoA (M00036)
  beta-Oxidation, acyl-CoA synthesis (M00086)
  C1-unit interconversion, eukaryotes (M00141)
  N-glycan precursor biosynthesis (M00055)
  Glycosaminoglycan biosynthesis, linkage tetrasaccharide (M00057)
  Glycosaminoglycan biosynthesis, chondroitin sulfate backbone (M00058)
  Glycosaminoglycan biosynthesis, heparan sulfate backbone (M00059)
  Cysteine biosynthesis, homocysteine + serine => cysteine (M00338)
  NADH dehydrogenase (ubiquinone) Fe-S protein/flavoprotein complex, mitochondria (M00143)
  Succinate dehydrogenase (ubiquinone) (M00148)
  Citrate cycle, first carbon oxidation, oxaloacetate => 2-oxoglutarate (M00010)
  Citrate cycle, second carbon oxidation, 2-oxoglutarate => oxaloacetate (M00011)
  Glycolysis, core module involving three-carbon compounds (M00002)
  Gluconeogenesis, oxaloacetate => fructose-6P (M00003)
  Pentose phosphate pathway (Pentose phosphate cycle) (M00004)
  PRPP biosynthesis, ribose-5P => PRPP (M00005)
  Pentose phosphate pathway, oxidative phase, glucose-6P => ribulose-5P (M00006)
  Glycolysis (Embden-Meyerhof pathway), glucose => pyruvate (M00001)
  Glutathione biosynthesis, glutamate => glutathione (M00118)
  Fatty acid elongation in endoplasmic reticulum (M00415)
  Pentose phosphate pathway, non-oxidative phase, fructose-6P => ribose-5P (M00007)
  Malonate semialdehyde pathway, propanoyl-CoA => acetyl-CoA (M00013)
  Glucuronate pathway (uronate pathway) (M00014)
  Proline biosynthesis, glutamate => proline (M00015)
  Coenzyme A biosynthesis, pantothenate => CoA (M00120)
  C5 isoprenoid biosynthesis, mevalonate pathway (M00095)
  Acylglycerol degradation (M00098)
  Sphingosine biosynthesis (M00099)
  Sphingosine degradation (M00100)
  UDP-Glc biosynthesis, Glc => UDP-Glc (M00549)
  Glycine cleavage system (M00621)
  Galactose degradation, Leloir pathway, galactose => alpha-D-glucose-1P (M00632)
  UDP-Gal biosynthesis, Gal => UDP-Gal (M00554)
  N-glycosylation by oligosaccharyltransferase (M00072)
  V-type ATPase, eukaryotes (M00160)
  Fatty acid biosynthesis, elongation (M00083)
  Pyruvate oxidation, pyruvate => acetyl-CoA (M00307)
  Fatty acid elongation in mitochondria (M00085)
  beta-Oxidation (M00087)
  Triacylglycerol biosynthesis (M00089)
  Phosphatidylcholine (PC) biosynthesis, choline => PC (M00090)
  Phosphatidylethanolamine (PE) biosynthesis, ethanolamine => PE (M00092)
  Ceramide biosynthesis (M00094)
  beta-Oxidation, peroxisome, VLCFA (M00861)
  Heme biosynthesis, animals and fungi, glycine => heme (M00868)
  Tetrahydrobiopterin biosynthesis, GTP => BH4 (M00842)
  Glycogen degradation, glycogen => glucose-6P (M00855)
  Lipoic acid biosynthesis, eukaryotes, octanoyl-ACP => dihydrolipoyl-H (M00882)
  Lipoic acid biosynthesis, animals and bacteria, octanoyl-ACP => dihydrolipoyl-H => dihydrolipoyl-E2 (M00883)
  Molybdenum cofactor biosynthesis, GTP => molybdenum cofactor (M00880)
  UDP-GlcNAc biosynthesis, eukaryotes, Fru-6P => UDP-GlcNAc (M00892)
  Pyrimidine deoxyribonucleotide biosynthesis, UDP => dTTP (M00938)
  Proline degradation, proline => glutamate (M00970)
  Proline metabolism (M00972)
  Guanine ribonucleotide degradation, GMP => Urate (M00959)
  Adenine ribonucleotide degradation, AMP => Urate (M00958)
  GPI-anchor remodeling (M00983)
  Molting hormone biosynthesis, insects, 2,22,25-trideoxyecdysone => ecdysone => 20-hydroxyecdysone (M01013)
  UDP-GlcNAc biosynthesis, GlcNAc => UDP-GlcNAc (M01003)
  GDP-Man biosynthesis, Man => GDP-Man (M01015)
  Juvenile hormone biosynthesis, insects, farnesyl-PP => juvenile hormone III (M01047)
  GDP-Man biosynthesis, Fru-6P => GDP-Man (M01000)
